One subsystem of Path2Models BMID000000140506, a genome-scale metabolic model of Nakamurella multipartita (strain ATCC 700099 / DSM 44233 / JCM 9543 / Y-104): 56 reactions and 66 genes.
The model assigns no subsystems; reactions are grouped by the KEGG pathway of their KEGG reaction, so a group may be only a fragment of its pathway. Arrows are two-way because the pipeline did not curate directions.

1. protoheme IX farnesyltransferase, EC 2.5.1.-
   H2O + heme b + Farnesyl diphosphate ⇌ diphosphate(3-) + ferroheme o  (intracellular)
   Genes: Namu_2263 or MetaCyc_GHQL_2293_MONOMER

2. R07412
   ferroheme o ⇌ heme a  (intracellular)
   Genes: Namu_2268

3. L-glutamate:tRNA(Glu) ligase (AMP-forming), EC 6.1.1.17, 6.1.1.24
   ATP + L-glutamate + tRNA(Glu) ⇌ diphosphate(3-) + AMP + L-glutamyl-tRNA(Glu)  (intracellular)
   Genes: Namu_0570 or Namu_1475 or MetaCyc_GHQL_1492_MONOMER or MetaCyc_GHQL_577_MONOMER

4. L-glutamate-semialdehyde: NADP+ oxidoreductase(L-glutamyl-tRNA(Glu)-forming), EC 1.2.1.70
   H(+) + NADPH + L-glutamyl-tRNA(Glu) ⇌ (S)-4-amino-5-oxopentanoic acid zwitterion + NADP(+) + tRNA(Glu)  (intracellular)
   Genes: Namu_1549 or MetaCyc_GHQL_1568_MONOMER

5. (S)-4-Amino-5-oxopentanoate 4,5-aminomutase, EC 5.4.3.8
   5-aminolevulinate ⇌ (S)-4-amino-5-oxopentanoic acid zwitterion  (intracellular)
   Genes: Namu_1541 or MetaCyc_GHQL_1560_MONOMER

6. R05812, EC 1.3.1.54
   H(+) + cobalt-precorrin-6A + NADPH ⇌ NADP(+) + cobalt-dihydro-precorrin 6  (intracellular)
   Genes: Namu_0176

7. precorrin-6Y:NADP+ oxidoreductase, EC 1.3.1.54
   H(+) + H(+) + precorrin-6A + NADPH ⇌ NADP(+) + precorrin-6B  (intracellular)
   Genes: Namu_0176

8. magnesium-protoporphyrin-IX 13-monomethyl ester,NADPH:oxygen oxidoreductase (hydroxylating), EC 1.14.13.81
   H2O + NADP(+) + 131-hydroxy-magnesium-protoporphyrin IX 13-monomethyl ester ⇌ H(+) + dioxygen + NADPH + magnesium-protoporphyrin IX 13-monomethyl ester  (intracellular)

9. S-adenosyl-L-methionine:magnesium-protoporphyrin-IX O-methyltransferase, EC 2.1.1.11
   S-adenosyl-L-homocysteine + magnesium-protoporphyrin IX 13-monomethyl ester ⇌ S-adenosyl-L-methionine + Mg-protoporphyrin  (intracellular)

10. coproporphyrinogen-III:S-adenosyl-L-methionine oxidoreductase(decarboxylating), EC 1.3.99.22
   2 CO(2) + 2 5'-deoxyadenosine + protoporphyrinogen(2-) + 2 L-methionine zwitterion ⇌ 2 S-adenosyl-L-methionine + coproporphyrinogen III(4-)  (intracellular)
   Genes: Namu_1569 or MetaCyc_GHQL_1588_MONOMER

11. S-adenosyl-L-methionine:uroporphyrin-III C-methyltransferase, EC 2.1.1.107
   H(+) + 2 S-adenosyl-L-homocysteine + dihydrosirohydrochlorin ⇌ 2 S-adenosyl-L-methionine + uroporphyrinogen III(8-)  (intracellular)
   Genes: Namu_0162 or Namu_0920 or Namu_2248

12. S-adenosyl-L-methionine:cobalt-factor-II C20-methyltransferase, EC 2.1.1.151
   H(+) + S-adenosyl-L-homocysteine + cobalt-factor III ⇌ S-adenosyl-L-methionine + cobalt-sirohydrochlorin  (intracellular)
   Genes: Namu_0153

13. R05809, EC 2.1.1.131
   S-adenosyl-L-homocysteine + cobalt-precorrin 4 ⇌ S-adenosyl-L-methionine + cobalt-precorrin 3  (intracellular)
   Genes: Namu_0153

14. cobalt-precorrin-4 methyltransferase, EC 2.1.1.133
   H(+) + S-adenosyl-L-homocysteine + cobalt-precorrin 5 ⇌ S-adenosyl-L-methionine + cobalt-precorrin 4  (intracellular)
   Genes: Namu_0157

15. S-adenosyl-L-methionine:precorrin-4 C20-methyltransferase, EC 2.1.1.130
   H(+) + precorrin-3A(7-) + S-adenosyl-L-homocysteine ⇌ S-adenosyl-L-methionine + dihydrosirohydrochlorin  (intracellular)
   Genes: Namu_0153

16. S-adenosyl-L-methionine:precorrin-3B C17-methyltransferase, EC 2.1.1.131
   2 H(+) + precorrin-4(8-) + S-adenosyl-L-homocysteine ⇌ precorrin-3B(7-) + S-adenosyl-L-methionine  (intracellular)
   Genes: Namu_0153

17. S-adenosyl-L-methionine:precorrin-4 C11 methyltransferase, EC 2.1.1.133
   H(+) + precorrin-5(8-) + S-adenosyl-L-homocysteine ⇌ precorrin-4(8-) + S-adenosyl-L-methionine  (intracellular)
   Genes: Namu_0157 or MetaCyc_GHQL_160_MONOMER

18. R05219, EC 2.1.1.152
   2 H(+) + precorrin-6A + S-adenosyl-L-homocysteine + acetate ⇌ precorrin-5(8-) + S-adenosyl-L-methionine + H2O  (intracellular)
   Genes: Namu_0142

19. S-Adenosyl-L-methionine:1-precorrin-6Y C5,15-methyltransferase (C-12-decarboxylating), EC 2.1.1.132
   2 H(+) + CO(2) + precorrin-8X(7-) + 2 S-adenosyl-L-homocysteine ⇌ 2 S-adenosyl-L-methionine + precorrin-6B  (intracellular)
   Genes: Namu_0158 or MetaCyc_GHQL_161_MONOMER

20. precorrin-3A,NADH:oxygen oxidoreductase (20-hydroxylating), EC 1.14.13.83
   H(+) + NADH(2-) + precorrin-3A(7-) + dioxygen ⇌ precorrin-3B(7-) + H2O + NAD(+)  (intracellular)
   Genes: Namu_0151

21. S-Adenosyl-L-methionine:uroporphyrin-III C-methyltransferase, EC 1.3.1.76, 2.1.1.107
   H(+) + NADH(2-) + sirohydrochlorin ⇌ NAD(+) + dihydrosirohydrochlorin  (intracellular)
   Genes: Namu_2248

22. Uroporphyrinogen-III carboxy-lyase, EC 4.1.1.37
   4 H(+) + uroporphyrinogen III(8-) ⇌ 4 CO(2) + coproporphyrinogen III(4-)  (intracellular)
   Genes: Namu_1548 or MetaCyc_GHQL_1567_MONOMER

23. Uroporphyrinogen I carboxy-lyase, EC 4.1.1.37
   4 H(+) + uroporphyrinogen I ⇌ 4 CO(2) + coproporphyrinogen I  (intracellular)
   Genes: Namu_1548 or MetaCyc_GHQL_1567_MONOMER

24. Coproporphyrinogen:oxygen oxidoreductase(decarboxylating), EC 1.3.3.3
   2 H(+) + dioxygen + coproporphyrinogen III(4-) ⇌ 2 CO(2) + 2 H2O + protoporphyrinogen(2-)  (intracellular)
   Genes: Namu_1569

25. protoporphyrinogen-IX:oxygen oxidoreductase, EC 1.3.3.4
   3 hydrogen peroxide + Protoporphyrin ⇌ protoporphyrinogen(2-) + 3 dioxygen  (intracellular)
   Genes: Namu_1547 or Namu_2438 or MetaCyc_GHQL_1566_MONOMER

26. magnesium-protoporphyrin-IX 13-monomethyl ester,NADPH:oxygen oxidoreductase (hydroxylating), EC 1.14.13.81
   2 H2O + NADP(+) + 131-oxo-magnesium-protoporphyrin IX 13-monomethyl ester ⇌ H(+) + dioxygen + NADPH + 131-hydroxy-magnesium-protoporphyrin IX 13-monomethyl ester  (intracellular)

27. magnesium-protoporphyrin-IX 13-monomethyl ester,NADPH:oxygen oxidoreductase (hydroxylating), EC 1.14.13.81
   2 H2O + NADP(+) + divinyl protochlorophyllide a ⇌ H(+) + dioxygen + NADPH + 131-oxo-magnesium-protoporphyrin IX 13-monomethyl ester  (intracellular)

28. protoporphyrinogen IX:menaquinone oxidoreductase, EC 1.3.5.3
   Protoporphyrin + 3 Menaquinol ⇌ protoporphyrinogen(2-) + 3 Menaquinone  (intracellular)
   Genes: Namu_2438 or Namu_1547

29. Hydroxymethylbilane hydro-lyase(cyclizing), EC 4.2.1.75
   H2O + uroporphyrinogen III(8-) ⇌ preuroporphyrinogen(8-)  (intracellular)
   Genes: Namu_0920 or Namu_1543 or Namu_2282

30. porphobilinogen:(4-[2-carboxyethyl]-3-[carboxymethyl]pyrrol-2-yl)methyltransferase (hydrolysing), EC 2.5.1.61, 4.2.1.24, 4.3.1.8
   H2O + 4 porphobilinogen(1-) ⇌ 4 NH4(+) + preuroporphyrinogen(8-)  (intracellular)
   Genes: Namu_1544

31. Magnesium-protoporphyrin IX chelatase, EC 6.6.1.1
   H2O + ATP + Mg(2+) + Protoporphyrin ⇌ 3 H(+) + ADP + phosphate + Mg-protoporphyrin  (intracellular)
   Genes: Namu_0159 or Namu_0551 or MetaCyc_GHQL_3151_MONOMER or MetaCyc_GHQL_162_MONOMER

32. Chlorophyllide-a:NADP+ 7,8-oxidoreductase, EC 1.3.1.33
   H(+) + NADPH + monovinyl protochlorophyllide a ⇌ NADP(+) + chlorophyllide a  (intracellular)

33. chlorophyll chlorophyllidohydrolase, EC 3.1.1.14
   H2O + chlorophyll a ⇌ H(+) + phytol + chlorophyllide a  (intracellular)
   Genes: MetaCyc_GHQL_1638_MONOMER

34. ATP-dependent ferredoxin:protochlorophyllide-a 7,8-oxidoreductase, EC 1.3.7.7
   reduced ferredoxin + 2 ATP + chlorophyllide a ⇌ oxidized ferredoxin + 2 ADP + 2 phosphate + monovinyl protochlorophyllide a  (intracellular)

35. chlorophyllide-a:NADP+ oxidoreductase, EC 1.3.1.33, 1.3.1.75
   H(+) + NADPH + divinyl protochlorophyllide a ⇌ NADP(+) + monovinyl protochlorophyllide a  (intracellular)

36. R05222, EC 2.7.7.62
   H(+) + GTP + adenosylcobinamide phosphate(1-) ⇌ diphosphate(3-) + adenosylcobinamide-GDP  (intracellular)
   Genes: Namu_0171 or MetaCyc_GHQL_174_MONOMER

37. R05223, EC 2.7.8.26
   H(+) + GMP(3-) + adenosylcobalamin ⇌ adenosylcobinamide-GDP + alpha-ribazole  (intracellular)
   Genes: Namu_0166 or MetaCyc_GHQL_169_MONOMER

38. R04594, EC 3.1.3.73
   alpha-ribazole + phosphate ⇌ alpha-ribazole 5'-phosphate(2-) + H2O  (intracellular)

39. Nicotinate-nucleotide:dimethylbenzimidazole phospho-D-ribosyltransferase, EC 2.4.2.21
   H(+) + alpha-ribazole 5'-phosphate(2-) + nicotinate ⇌ 5,6-dimethylbenzimidazole + nicotinate beta-D-ribonucleotide  (intracellular)
   Genes: Namu_0165 or MetaCyc_GHQL_168_MONOMER or MetaCyc_GHQL_1512_MONOMER

40. protoheme ferro-lyase (protoporphyrin-forming), EC 4.99.1.1
   2 H(+) + heme b ⇌ Fe(2+) + Protoporphyrin  (intracellular)
   Genes: Namu_1545 or MetaCyc_GHQL_1564_MONOMER

41. S-Adenosyl-L-methionine:uroporphyrin-III C-methyltransferase, EC 4.99.1.4
   H(+) + 2 H(+) + siroheme ⇌ Fe(2+) + sirohydrochlorin  (intracellular)
   Genes: Namu_2248

42. 5-aminolevulinate hydro-lyase (adding 5-aminolevulinate and cyclizing; porphobilinogen-forming), EC 4.2.1.24
   H(+) + 2 H2O + porphobilinogen(1-) ⇌ 2 5-aminolevulinate  (intracellular)
   Genes: Namu_1542 or MetaCyc_GHQL_1561_MONOMER

43. Precorrin 8X 11,12-methylmutase, EC 5.4.1.2
   H(+) + precorrin-8X(7-) ⇌ hydrogenobyrinate  (intracellular)
   Genes: Namu_0152 or MetaCyc_GHQL_155_MONOMER

44. R05224, EC 6.3.5.9
   2 H2O + 2 ATP + 2 L-glutamine zwitterion + hydrogenobyrinate ⇌ 2 H(+) + 2 ADP + 2 L-glutamate + 2 phosphate + hydrogenobyrinate a,c-diamide  (intracellular)
   Genes: Namu_0161 or MetaCyc_GHQL_164_MONOMER or MetaCyc_GHQL_3149_MONOMER or MetaCyc_GHQL_3601_MONOMER or MetaCyc_GHQL_3968_MONOMER or MetaCyc_GHQL_4085_MONOMER or MetaCyc_GHQL_5449_MONOMER

45. cobyrinate:L-glutamine amido-ligase (ADP-forming), EC 6.3.5.11
   2 H(+) + 2 ADP + 2 L-glutamate + 2 phosphate + cob(II)yrinic acid a,c diamide(4-) ⇌ cob(II)yrinate(6-) + 2 H2O + 2 ATP + 2 L-glutamine zwitterion  (intracellular)
   Genes: Namu_0161

46. R05814, EC 5.4.1.2
   cob(II)yrinate(6-) ⇌ cobalt-precorrin-8X  (intracellular)
   Genes: Namu_0152

47. R05225, EC 6.3.5.10
   4 H(+) + 4 ADP + adenosylcobyrate + 4 L-glutamate + 4 phosphate ⇌ adenosylcob(III)yrinate a,c-diamide + 4 H2O + 4 ATP + 4 L-glutamine zwitterion  (intracellular)
   Genes: Namu_0138 or MetaCyc_GHQL_141_MONOMER

48. ATP:cob(I)yrinic acid-a,c-diamide Cobeta-adenosyltransferase, EC 2.5.1.17
   H(+) + ATP + Cob(I)yrinate a,c diamide ⇌ adenosylcob(III)yrinate a,c-diamide + triphosphate(4-)  (intracellular)
   Genes: Namu_0160

49. ATP:cobinamide Cobeta-adenosyltransferase, EC 2.5.1.17
   H(+) + cob(I)inamide + ATP ⇌ triphosphate(4-) + adenosylcobinamide  (intracellular)
   Genes: Namu_0160 or MetaCyc_GHQL_2160_MONOMER or MetaCyc_GHQL_163_MONOMER

50. R05221, EC 2.7.1.156
   H(+) + ADP + adenosylcobinamide phosphate(1-) ⇌ ATP + adenosylcobinamide  (intracellular)
   Genes: Namu_0171

51. R06558, EC 2.7.1.156
   H(+) + GTP + adenosylcobinamide ⇌ H(+) + GDP(2-) + adenosylcobinamide phosphate(1-)  (intracellular)
   Genes: Namu_0171

52. adenosylcobyric acid:(R)-1-aminopropan-2-yl phosphate ligase, EC 6.3.1.10
   H(+) + ADP + adenosylcobinamide phosphate(1-) + phosphate ⇌ (R)-1-ammoniopropan-2-yl phosphate(1-) + ATP + adenosylcobyrate  (intracellular)
   Genes: Namu_0174 or MetaCyc_GHQL_177_MONOMER

53. adenosylcobyric acid:(R)-1-aminopropan-2-ol ligase (ADP-forming), EC 6.3.1.10
   H(+) + adenosylcobinamide + ADP + phosphate ⇌ (2R)-2-hydroxypropylammonium + ATP + adenosylcobyrate  (intracellular)
   Genes: Namu_0174

54. adenosylcobinamide amidohydrolase, EC 3.5.1.90
   H2O + adenosylcobinamide ⇌ (2R)-2-hydroxypropylammonium + adenosylcobyrate  (intracellular)
   Genes: Namu_0174

55. ATP:cob(I)alamin Co-beta-adenosyltransferase, EC 2.5.1.17
   H(+) + ATP + cob(I)alamin ⇌ triphosphate(4-) + adenosylcobalamin  (intracellular)
   Genes: MetaCyc_GHQL_2160_MONOMER or MetaCyc_GHQL_163_MONOMER

56. hydrogenobyrinic-acid-a,c-diamide:cobalt cobalt-ligase (ADP-forming), EC 6.6.1.2
   H2O + ATP + Co(2+) + hydrogenobyrinate a,c-diamide ⇌ 3 H(+) + ADP + phosphate + cob(II)yrinic acid a,c diamide(4-)  (intracellular)
   Genes: Namu_0145 or MetaCyc_GHQL_148_MONOMER

Genes: Namu_1569, MetaCyc_GHQL_1588_MONOMER, Namu_2263, MetaCyc_GHQL_2293_MONOMER, Namu_1545, MetaCyc_GHQL_1564_MONOMER, Namu_0159, Namu_0551, MetaCyc_GHQL_3151_MONOMER, MetaCyc_GHQL_162_MONOMER, Namu_1547, Namu_2438, MetaCyc_GHQL_1566_MONOMER, Namu_1548, MetaCyc_GHQL_1567_MONOMER, Namu_0920, Namu_1543, Namu_2282, Namu_0162, Namu_2248, Namu_1544, Namu_1542, MetaCyc_GHQL_1561_MONOMER, Namu_1541, MetaCyc_GHQL_1560_MONOMER, Namu_1549, MetaCyc_GHQL_1568_MONOMER, Namu_0570, Namu_1475, MetaCyc_GHQL_1492_MONOMER, MetaCyc_GHQL_577_MONOMER, Namu_0153, Namu_0157, Namu_0176, Namu_0151, MetaCyc_GHQL_160_MONOMER, Namu_0142, Namu_0152, MetaCyc_GHQL_155_MONOMER, Namu_0161, MetaCyc_GHQL_164_MONOMER, MetaCyc_GHQL_3149_MONOMER, MetaCyc_GHQL_3601_MONOMER, MetaCyc_GHQL_3968_MONOMER, MetaCyc_GHQL_4085_MONOMER, MetaCyc_GHQL_5449_MONOMER, Namu_0145, MetaCyc_GHQL_148_MONOMER, Namu_0160, Namu_0138, MetaCyc_GHQL_141_MONOMER, MetaCyc_GHQL_2160_MONOMER, MetaCyc_GHQL_163_MONOMER, Namu_0171, MetaCyc_GHQL_174_MONOMER, Namu_0166, MetaCyc_GHQL_169_MONOMER, Namu_0165, MetaCyc_GHQL_168_MONOMER, MetaCyc_GHQL_1512_MONOMER, Namu_2268, Namu_0174, MetaCyc_GHQL_177_MONOMER, Namu_0158, MetaCyc_GHQL_161_MONOMER, MetaCyc_GHQL_1638_MONOMER

Subsystem: Porphyrin and chlorophyll metabolism